One subsystem of 380_genome (pavan-kumar-s/community_modelling), a genome-scale metabolic model of an organism or community that the file does not name: 9 reactions and 11 genes.

1. L-Glutamine amidohydrolase, EC 6.3.5.5, 2.7.2.9
   H2O + L-Glutamine -> NH3 + L-Glutamate  (cytosol)
   Genes: ((NODE_1_300417_303629 or NODE_16_7808_4653) and NODE_16_8878_7823 and NODE_18_24439_23831) or NODE_3_485627_487375
   KEGG R00256; MetaNetX MNXR100030

2. N2-Acetyl-L-ornithine:2-oxoglutarate aminotransferase, EC 2.6.1.11, 2.6.1.69
   2-Oxoglutarate + N-Acetylornithine <-> L-Glutamate + 2-Acetamido-5-oxopentanoate  (cytosol)
   Genes: NODE_19_13109_11925
   KEGG R02283; MetaNetX MNXR95388

3. N-acetyl-L-glutamate-5-semialdehyde:NADP+ 5-oxidoreductase (phosphrylating), EC 1.2.1.38
   Phosphate + NADP + 2-Acetamido-5-oxopentanoate <-> H+ + NADPH + n-acetylglutamyl-phosphate  (cytosol)
   Genes: NODE_19_17017_15998
   KEGG R03443; MetaNetX MNXR95530

4. ATP:N-acetyl-L-glutamate 5-phosphotransferase, EC 2.7.2.8
   ATP + N-Acetyl-L-glutamate <-> ADP + n-acetylglutamyl-phosphate  (cytosol)
   Genes: NODE_19_13989_13135
   KEGG R02649; MetaNetX MNXR95256

5. hydrogen-carbonate:L-glutamine amido-ligase (ADP-forming, carbamate-phosphorylating), EC 6.3.5.5, 2.7.2.9
   H2O + 2 ATP + L-Glutamine + H2CO3 -> Phosphate + 2 H+ + 2 ADP + L-Glutamate + Carbamoylphosphate  (cytosol)
   Genes: (NODE_1_300417_303629 or NODE_16_7808_4653) and NODE_16_8878_7823
   KEGG R00575; MetaNetX MNXR96485

6. Carbamoyl-phosphate:L-ornithine carbamoyltransferase, EC 2.1.3.3
   Carbamoylphosphate + Ornithine <-> Phosphate + H+ + Citrulline  (cytosol)
   Genes: NODE_11_104497_105480
   KEGG R01398; MetaNetX MNXR102137

7. L-Citrulline:L-aspartate ligase (AMP-forming), EC 6.3.4.5
   ATP + L-Aspartate + Citrulline -> PPi + 2 H+ + AMP + L-Argininosuccinate  (cytosol)
   Genes: NODE_19_34939_36129
   MetaNetX MNXR95949

8. 2-(Nomega-L-arginino)succinate arginine-lyase (fumarate-forming), EC 4.3.2.1
   L-Argininosuccinate <-> Fumarate + L-Arginine  (cytosol)
   Genes: NODE_5_99447_98107
   MetaNetX MNXR95948

9. rxn07456, EC 6.3.5.5, 2.7.2.9
   NH3 + 2 ATP + H2CO3 -> Phosphate + 2 H+ + 2 ADP + Carbamoylphosphate  (cytosol)
   Genes: (NODE_1_300417_303629 or NODE_16_7808_4653) and NODE_16_8878_7823
   KEGG R07641; MetaNetX MNXR96486

Genes: NODE_1_300417_303629, NODE_16_7808_4653, NODE_16_8878_7823, NODE_18_24439_23831, NODE_3_485627_487375, NODE_5_99447_98107, NODE_11_104497_105480, NODE_19_34939_36129, NODE_19_13109_11925, NODE_19_13989_13135, NODE_19_17017_15998

Subsystem: L-arginine biosynthesis IV (archaebacteria)